Pathway: Degradation of aromatic compounds - Cruoricaptor ignavus
KEGG pathway civ01220
Organism: Cruoricaptor ignavus (Prokaryotes > Bacteria > Bacteroidota > Cruoricaptor)
Genes are placed on KEGG's reference pathway by orthology. The organism may not use every step.
Only part of this genome's gene assignments is listed here.
Class: Pathway map

[Reactions]
- 2-Hydroxy-6-ketononatrienedioate => 2-Hydroxy-2,4-pentadienoate. 2-Hydroxy-6-ketononatrienedioate + H2O <=> 2-Hydroxy-2,4-pentadienoate + Fumarate (R06789, EC 3.7.1.14). Catalysed by 2-hydroxy-6-oxonona-2,4-dienedioate hydrolase: IMZ16_06680.
- Succinate + 2-Hydroxy-2,4-pentadienoate => 2-Hydroxy-6-oxonona-2,4-diene-1,9-dioate. 2-Hydroxy-2,4-pentadienoate + Succinate <=> 2-Hydroxy-6-oxonona-2,4-diene-1,9-dioate + H2O (R02603, EC 3.7.1.14). Catalysed by 2-hydroxy-6-oxonona-2,4-dienedioate hydrolase: IMZ16_06680.
